One subsystem of AGORA 1.03 Faecalibacterium prausnitzii M21/2, a genome-scale metabolic model of Faecalibacterium prausnitzii M21/2: 152 reactions and 19 genes.

1. 14-methyl-hexa-decanoyl-ACP[acyl-carrier-protein] transferase
   14-methyl-hexa-decanoyl-ACP + CoA ⇌ acyl carrier protein + fa12coa,Anteiso-C17:0 CoA Anteisoheptadecanoyl-CoA  (cytosol)
   Genes: g.1374.peg.2562

2. 2-methylbutanoyl-CoA[acyl-carrier-protein] transferase
   2-methylbutanoyl-CoA(4-) + acyl carrier protein ⇌ 2-methylbutanoyl-ACP,2-methylbutyryl-ACP + CoA  (cytosol)
   Genes: g.1374.peg.2562

3. 12-methyl-tetra-decanoyl-ACP[acyl-carrier-protein] transferase
   12-methyl-tetra-decanoyl-ACP + CoA ⇌ acyl carrier protein + fa4coa,Anteiso-C15:0 CoA Anteisopentadecanoyl-CoA  (cytosol)
   Genes: g.1374.peg.2562

4. 2-methylpropionyl-CoA[acyl-carrier-protein] transferase
   acyl carrier protein + isobutyryl-CoA(4-) ⇌ 2-methylpropionyl-ACP,isobutyryl-ACP + CoA  (cytosol)
   Genes: g.1374.peg.2562

5. 14-methyl-pentadecanoyl-ACP[acyl-carrier-protein] transferase
   14-methyl-pentadecanoyl-ACP + CoA ⇌ acyl carrier protein + fa6coa,Iso-C16:0 CoA Isohexadecanoyl-CoA  (cytosol)
   Genes: g.1374.peg.2562

6. 15-methyl-hexa-decanoyl-ACP[acyl-carrier-protein] transferase
   15-methyl-hexa-decanoyl-ACP + CoA ⇌ acyl carrier protein + fa11coa, Iso-C17:0 CoA Isoheptadecanoyl-CoA  (cytosol)
   Genes: g.1374.peg.2562

7. 13-methyl-tetra-decanoyl-ACP[acyl-carrier-protein] transferase
   13-methyl-tetra-decanoyl-ACP + CoA ⇌ acyl carrier protein + fa3coa,Iso-C15:0 CoA Isopentadecanoyl-CoA  (cytosol)
   Genes: g.1374.peg.2562

8. 12-methyl-tridecanoyl-ACP[acyl-carrier-protein] transferase
   12-methyl-tridecanoyl-ACP + CoA ⇌ acyl carrier protein + fa1coa,Iso-C14:0 CoA Isotetradecanoyl-CoA  (cytosol)
   Genes: g.1374.peg.2562

9. 3-methylbutanoyl-CoA[acyl-carrier-protein] transferase
   acyl carrier protein + Isovaleryl-CoA ⇌ 3-methylbutanoyl-ACP,isovaleryl-ACP + CoA  (cytosol)
   Genes: g.1374.peg.2562

10. hexadecanoyl-ACP[acyl-carrier-protein] transferase
   CoA + Palmitoyl-ACP (n-C16:0ACP) ⇌ acyl carrier protein + Palmitoyl-CoA (n-C16:0CoA)  (cytosol)
   Genes: g.1374.peg.2562

11. stearyl-ACP[acyl-carrier-protein] transferase
   CoA + Octadecanoyl-ACP (n-C18:0ACP) ⇌ acyl carrier protein + Stearoyl-CoA (n-C18:0CoA)  (cytosol)
   Genes: g.1374.peg.2562

12. tetradecanoyl-ACP[acyl-carrier-protein] transferase
   CoA + Myristoyl-ACP (n-C14:0ACP) ⇌ acyl carrier protein + Tetradecanoyl-CoA (n-C14:0CoA)  (cytosol)
   Genes: g.1374.peg.2562

13. myristoyl-1-acylglycerol-3-phosphate O-acyltransferase
   1-tetradecanoyl-sn-glycerol 3-phosphate + Tetradecanoyl-CoA (n-C14:0CoA) → CoA + 1,2-ditetradecanoyl-sn-glycerol 3-phosphate  (cytosol)
   Genes: g.1374.peg.2008 or g.1374.peg.1651

14. CDP-diacylglycerol synthetase (n-C14:0), EC 2.7.7.41
   CTP + H+ + 1,2-ditetradecanoyl-sn-glycerol 3-phosphate → CDP-1,2-ditetradecanoylglycerol + Diphosphate  (cytosol)
   Genes: g.1374.peg.590

15. Phosphatidylglycerol synthase (n-C14:0)
   CDP-1,2-ditetradecanoylglycerol + Glycerol 3-phosphate → CMP + H+ + Phosphatidylglycerophosphate (ditetradecanoyl, n-C14:0)  (cytosol)
   Genes: g.1374.peg.2261

16. phosphatidylglycerol phosphate phosphatase (n-C14:0)
   H2O + Phosphatidylglycerophosphate (ditetradecanoyl, n-C14:0) → Phosphatidylglycerol (ditetradecanoyl, n-C14:0) + phosphate  (cytosol)
   Genes: g.1374.peg.1091

17. myristoyl-cardiolipin synthase
   2 Phosphatidylglycerol (ditetradecanoyl, n-C14:0) ⇌ cardiolipin (tetratetradecanoyl, n-C14:0) + Glycerol  (cytosol)
   Genes: g.1374.peg.1226 or g.1374.peg.2543 or g.1374.peg.2624

18. palmitoyl-cardiolipin synthase
   2 Phosphatidylglycerol (dihexadecanoyl, n-C16:0) ⇌ cardiolipin (tetrahexadecanoyl, n-C16:0) + Glycerol  (cytosol)
   Genes: g.1374.peg.2624 or g.1374.peg.2543 or g.1374.peg.1226

19. stearoyl-cardiolipin synthase
   2 Phosphatidylglycerol (dioctadecanoyl, n-C18:0) ⇌ cardiolipin (tetraoctadecanoyl, n-C18:0) + Glycerol  (cytosol)
   Genes: g.1374.peg.2624 or g.1374.peg.1226 or g.1374.peg.2543

20. anteisopentadecanoyl-cardiolipin synthase
   2 Phosphatidylglycerol (12-methyl-tetradecanoyl, anteiso-C15) ⇌ cardiolipin (12-methyl-tetradecanoyl, anteiso-C15) + Glycerol  (cytosol)
   Genes: g.1374.peg.2624 or g.1374.peg.1226 or g.1374.peg.2543

21. anteisoheptadecanoyl-cardiolipin synthase
   2 Phosphatidylglycerol (14-methyl-hexadecanoyl, anteiso-C17) ⇌ cardiolipin (14-methyl-hexadecanoyl, anteiso-C17) + Glycerol  (cytosol)
   Genes: g.1374.peg.1226 or g.1374.peg.2543 or g.1374.peg.2624

22. isotetradecanoyl-cardiolipin synthase
   2 Phosphatidylglycerol (12-methyltridecanoyl, iso-C14) ⇌ cardiolipin (12-methyl-tridecanoyl, iso-C14) + Glycerol  (cytosol)
   Genes: g.1374.peg.2624 or g.1374.peg.1226 or g.1374.peg.2543

23. isopentadecanoyl-cardiolipin synthase
   2 Phosphatidylglycerol (13-methyltetradecanoyl, iso-C15) ⇌ cardiolipin (13-methyl-tetradecanoyl, iso-C15) + Glycerol  (cytosol)
   Genes: g.1374.peg.2543 or g.1374.peg.1226 or g.1374.peg.2624

24. isohexadecanoyl-cardiolipin synthase
   2 Phosphatidylglycerol (14-methylpentadecanoyl, iso-C16) ⇌ cardiolipin (14-methyl-pentadecanoyl, iso-C16) + Glycerol  (cytosol)
   Genes: g.1374.peg.1226 or g.1374.peg.2543 or g.1374.peg.2624

25. isoheptadecanoyl-cardiolipin synthase
   2 Phosphatidylglycerol (15-methyl-hexadecanoyl, iso-C17) ⇌ cardiolipin (15-methyl-hexadecanoyl, iso-C17) + Glycerol  (cytosol)
   Genes: g.1374.peg.2624 or g.1374.peg.2543 or g.1374.peg.1226

26. Glycerol Kinase, EC 2.7.1.30
   ATP + Glycerol → ADP + Glycerol 3-phosphate + H+  (cytosol)
   Genes: g.1374.peg.2366

27. glycerol-3-phosphate acyltransferase (C12:0), EC 2.3.1.15
   Dodecanoyl-ACP (n-C12:0ACP) + Glycerol 3-phosphate → 1-acyl-sn-glycerol 3-phosphate(2-) + acyl carrier protein  (cytosol)
   Genes: g.1374.peg.2144 and g.1374.peg.1178

28. 1-tetradecanoyl-sn-glycerol 3-phosphate O-acyltransferase (n-C12:0), EC 2.3.1.51
   1-acyl-sn-glycerol 3-phosphate(2-) + Dodecanoyl-ACP (n-C12:0ACP) → acyl carrier protein + 1,2-didodecanoyl-sn-glycerol 3-phosphate  (cytosol)
   Genes: g.1374.peg.1651 or g.1374.peg.2008

29. CDP-diacylglycerol synthetase (n-C12:0), EC 2.7.7.41
   CTP + H+ + 1,2-didodecanoyl-sn-glycerol 3-phosphate → CDP-1,2-didodecanoylglycerol + Diphosphate  (cytosol)
   Genes: g.1374.peg.590

30. Phosphatidylglycerol synthase (n-C12:0), EC 2.7.8.5
   CDP-1,2-didodecanoylglycerol + Glycerol 3-phosphate → CMP + H+ + Phosphatidylglycerophosphate (didodecanoyl, n-C12:0)  (cytosol)
   Genes: g.1374.peg.2261

31. phosphatidylglycerol phosphate phosphatase (n-C14:0), EC 3.1.3.27
   H2O + Phosphatidylglycerophosphate (didodecanoyl, n-C12:0) → Phosphatidylglycerol (didodecanoyl, n-C12:0) + phosphate  (cytosol)
   Genes: g.1374.peg.1091

32. Lysophospholipase L1 (2-acylglycerophosphotidate, n-C12:0)
   1-acyl-sn-glycerol 3-phosphate(2-) + H2O → laurate + Glycerol 3-phosphate + H+  (cytosol)
   Genes: g.1374.peg.112

33. glycerol-3-phosphate acyltransferase (C14:0), EC 2.3.1.15
   Glycerol 3-phosphate + Myristoyl-ACP (n-C14:0ACP) → 1-tetradecanoyl-sn-glycerol 3-phosphate + acyl carrier protein  (cytosol)
   Genes: g.1374.peg.2144 and g.1374.peg.1178

34. 1-tetradecanoyl-sn-glycerol 3-phosphate O-acyltransferase (n-C14:0), EC 2.3.1.51
   1-tetradecanoyl-sn-glycerol 3-phosphate + Myristoyl-ACP (n-C14:0ACP) → acyl carrier protein + 1,2-ditetradecanoyl-sn-glycerol 3-phosphate  (cytosol)
   Genes: g.1374.peg.1651 or g.1374.peg.2008

35. Lysophospholipase L1 (2-acylglycerophosphotidate, n-C14:0)
   1-tetradecanoyl-sn-glycerol 3-phosphate + H2O → Glycerol 3-phosphate + H+ + tetradecanoate (n-C14:0)  (cytosol)
   Genes: g.1374.peg.112

36. glycerol-3-phosphate acyltransferase (C14:1), EC 2.3.1.15
   Glycerol 3-phosphate + cis-tetradec-7-enoyl-[acyl-carrier protein] (n-C14:1) → 1-tetradec-7-enoyl-sn-glycerol 3-phosphate + acyl carrier protein  (cytosol)
   Genes: g.1374.peg.1178 and g.1374.peg.2144

37. 1-tetradec-7-enoyl-sn-glycerol 3-phosphate O-acyltransferase (n-C14:1), EC 2.3.1.51
   1-tetradec-7-enoyl-sn-glycerol 3-phosphate + cis-tetradec-7-enoyl-[acyl-carrier protein] (n-C14:1) → acyl carrier protein + 1,2-ditetradec-7-enoyl-sn-glycerol 3-phosphate  (cytosol)
   Genes: g.1374.peg.1651 or g.1374.peg.2008

38. CDP-diacylglycerol synthetase (n-C14:1), EC 2.7.7.41
   CTP + H+ + 1,2-ditetradec-7-enoyl-sn-glycerol 3-phosphate → CDP-1,2-ditetradec-7-enoylglycerol + Diphosphate  (cytosol)
   Genes: g.1374.peg.590

39. Phosphatidylglycerol synthase (n-C14:1)
   CDP-1,2-ditetradec-7-enoylglycerol + Glycerol 3-phosphate → CMP + H+ + Phosphatidylglycerophosphate (ditetradec-7-enoyl, n-C14:1)  (cytosol)
   Genes: g.1374.peg.2261

40. phosphatidylglycerol phosphate phosphatase (n-C14:1)
   H2O + Phosphatidylglycerophosphate (ditetradec-7-enoyl, n-C14:1) → Phosphatidylglycerol (ditetradec-7-enoyl, n-C14:1) + phosphate  (cytosol)
   Genes: g.1374.peg.1091

41. Lysophospholipase L1 (2-acylglycerophosphotidate, n-C14:1)
   1-tetradec-7-enoyl-sn-glycerol 3-phosphate + H2O → Glycerol 3-phosphate + H+ + tetradecenoate (n-C14:1)  (cytosol)
   Genes: g.1374.peg.112

42. glycerol-3-phosphate acyltransferase (C16:0), EC 2.3.1.15
   Glycerol 3-phosphate + Palmitoyl-ACP (n-C16:0ACP) → 1-hexadecanoyl-sn-glycerol 3-phosphate + acyl carrier protein  (cytosol)
   Genes: g.1374.peg.1178 and g.1374.peg.2144

43. palmitoyl-1-acylglycerol-3-phosphate O-acyltransferase
   1-hexadecanoyl-sn-glycerol 3-phosphate + Palmitoyl-CoA (n-C16:0CoA) → CoA + 1,2-dihexadecanoyl-sn-glycerol 3-phosphate  (cytosol)
   Genes: g.1374.peg.1651 or g.1374.peg.2008

44. CDP-diacylglycerol synthetase (n-C16:0), EC 2.7.7.41
   CTP + H+ + 1,2-dihexadecanoyl-sn-glycerol 3-phosphate → CDP-1,2-dihexadecanoylglycerol + Diphosphate  (cytosol)
   Genes: g.1374.peg.590

45. Phosphatidylglycerol synthase (n-C16:0), EC 2.7.8.5
   CDP-1,2-dihexadecanoylglycerol + Glycerol 3-phosphate → CMP + H+ + Phosphatidylglycerophosphate (dihexadecanoyl, n-C16:0)  (cytosol)
   Genes: g.1374.peg.2261

46. phosphatidylglycerol phosphate phosphatase (n-C16:0), EC 3.1.3.27
   H2O + Phosphatidylglycerophosphate (dihexadecanoyl, n-C16:0) → Phosphatidylglycerol (dihexadecanoyl, n-C16:0) + phosphate  (cytosol)
   Genes: g.1374.peg.1091

47. 1-hexadecanoyl-sn-glycerol 3-phosphate O-acyltransferase (n-C16:0), EC 2.3.1.51
   1-hexadecanoyl-sn-glycerol 3-phosphate + Palmitoyl-ACP (n-C16:0ACP) → acyl carrier protein + 1,2-dihexadecanoyl-sn-glycerol 3-phosphate  (cytosol)
   Genes: g.1374.peg.2008 or g.1374.peg.1651

48. Lysophospholipase L1 (2-acylglycerophosphotidate, n-C16:0)
   1-hexadecanoyl-sn-glycerol 3-phosphate + H2O → Glycerol 3-phosphate + H+ + Hexadecanoate (n-C16:0)  (cytosol)
   Genes: g.1374.peg.112

49. glycerol-3-phosphate acyltransferase (C16:1), EC 2.3.1.15
   Glycerol 3-phosphate + cis-hexadec-9-enoyl-[acyl-carrier protein] (n-C16:1) → 1-hexadec-9-enoyl-sn-glycerol 3-phosphate + acyl carrier protein  (cytosol)
   Genes: g.1374.peg.2144 and g.1374.peg.1178

50. 1-hexadec-7-enoyl-sn-glycerol 3-phosphate O-acyltransferase (n-C16:1), EC 2.3.1.51
   1-hexadec-9-enoyl-sn-glycerol 3-phosphate + cis-hexadec-9-enoyl-[acyl-carrier protein] (n-C16:1) → acyl carrier protein + 1,2-dihexadec-9-enoyl-sn-glycerol 3-phosphate  (cytosol)
   Genes: g.1374.peg.1651 or g.1374.peg.2008

51. CDP-diacylglycerol synthetase (n-C16:1), EC 2.7.7.41
   CTP + H+ + 1,2-dihexadec-9-enoyl-sn-glycerol 3-phosphate → CDP-1,2-dihexadec-9-enoylglycerol + Diphosphate  (cytosol)
   Genes: g.1374.peg.590

52. Phosphatidylglycerol synthase (n-C16:1), EC 2.7.8.5
   CDP-1,2-dihexadec-9-enoylglycerol + Glycerol 3-phosphate → CMP + H+ + Phosphatidylglycerophosphate (dihexadec-9-enoyl, n-C16:1)  (cytosol)
   Genes: g.1374.peg.2261

53. phosphatidylglycerol phosphate phosphatase (n-C16:1), EC 3.1.3.27
   H2O + Phosphatidylglycerophosphate (dihexadec-9-enoyl, n-C16:1) → Phosphatidylglycerol (dihexadec-9-enoyl, n-C16:1) + phosphate  (cytosol)
   Genes: g.1374.peg.1091

54. Lysophospholipase L1 (2-acylglycerophosphotidate, n-C16:1)
   1-hexadec-9-enoyl-sn-glycerol 3-phosphate + H2O → Glycerol 3-phosphate + H+ + Hexadecenoate (n-C16:1)  (cytosol)
   Genes: g.1374.peg.112

55. glycerol-3-phosphate acyltransferase (C18:0), EC 2.3.1.15
   Glycerol 3-phosphate + Octadecanoyl-ACP (n-C18:0ACP) → 1-octadecanoyl-sn-glycerol 3-phosphate + acyl carrier protein  (cytosol)
   Genes: g.1374.peg.1178 and g.1374.peg.2144

56. stearoyl-1-acylglycerol-3-phosphate O-acyltransferase
   1-octadecanoyl-sn-glycerol 3-phosphate + Stearoyl-CoA (n-C18:0CoA) → CoA + 1,2-dioctadecanoyl-sn-glycerol 3-phosphate  (cytosol)
   Genes: g.1374.peg.1651 or g.1374.peg.2008

57. CDP-diacylglycerol synthetase (n-C18:0), EC 2.7.7.41
   CTP + H+ + 1,2-dioctadecanoyl-sn-glycerol 3-phosphate → CDP-1,2-dioctadecanoylglycerol + Diphosphate  (cytosol)
   Genes: g.1374.peg.590

58. Phosphatidylglycerol synthase (n-C18:0), EC 2.7.8.5
   CDP-1,2-dioctadecanoylglycerol + Glycerol 3-phosphate → CMP + H+ + Phosphatidylglycerophosphate (dioctadecanoyl, n-C18:0)  (cytosol)
   Genes: g.1374.peg.2261

59. phosphatidylglycerol phosphate phosphatase (n-C18:0), EC 3.1.3.27
   H2O + Phosphatidylglycerophosphate (dioctadecanoyl, n-C18:0) → Phosphatidylglycerol (dioctadecanoyl, n-C18:0) + phosphate  (cytosol)
   Genes: g.1374.peg.1091

60. Phosphatidylserine syntase (n-C18:0), EC 2.7.8.8
   CDP-1,2-dioctadecanoylglycerol + L-serine → CMP + H+ + phosphatidylserine (dioctadecanoyl, n-C18:0)  (cytosol)
   Genes: unknown gene

61. Phosphatidylserine decarboxylase (n-C18:0), EC 4.1.1.65
   H+ + phosphatidylserine (dioctadecanoyl, n-C18:0) → CO2 + phosphatidylethanolamine (dioctadecanoyl, n-C18:0)  (cytosol)
   Genes: unknown gene

62. Phosphatidate phosphatase (n-C18:0)
   H2O + 1,2-dioctadecanoyl-sn-glycerol 3-phosphate → 1,2-Diacyl-sn-glycerol (dioctadecanoyl, n-C18:0) + phosphate  (cytosol)

63. 1-octadecanoyl-sn-glycerol 3-phosphate O-acyltransferase (n-C18:0), EC 2.3.1.51
   1-octadecanoyl-sn-glycerol 3-phosphate + Octadecanoyl-ACP (n-C18:0ACP) → acyl carrier protein + 1,2-dioctadecanoyl-sn-glycerol 3-phosphate  (cytosol)
   Genes: g.1374.peg.2008 or g.1374.peg.1651

64. Lysophospholipase L1 (2-acylglycerophosphotidate, n-C18:0)
   1-octadecanoyl-sn-glycerol 3-phosphate + H2O → Glycerol 3-phosphate + H+ + octadecanoate (n-C18:0)  (cytosol)
   Genes: g.1374.peg.112

65. glycerol-3-phosphate acyltransferase (C18:1), EC 2.3.1.15
   Glycerol 3-phosphate + cis-octadec-11-enoyl-[acyl-carrier protein] (n-C18:1) → 1-octadec-11-enoyl-sn-glycerol 3-phosphate + acyl carrier protein  (cytosol)
   Genes: g.1374.peg.1178 and g.1374.peg.2144

66. 1-octadec-7-enoyl-sn-glycerol 3-phosphate O-acyltransferase (n-C18:1), EC 2.3.1.51
   1-octadec-11-enoyl-sn-glycerol 3-phosphate + cis-octadec-11-enoyl-[acyl-carrier protein] (n-C18:1) → acyl carrier protein + 1,2-dioctadec-11-enoyl-sn-glycerol 3-phosphate  (cytosol)
   Genes: g.1374.peg.1651 or g.1374.peg.2008

67. CDP-diacylglycerol synthetase (n-C18:1), EC 2.7.7.41
   CTP + H+ + 1,2-dioctadec-11-enoyl-sn-glycerol 3-phosphate → CDP-1,2-dioctadec-11-enoylglycerol + Diphosphate  (cytosol)
   Genes: g.1374.peg.590

68. Phosphatidylglycerol synthase (n-C18:1), EC 2.7.8.5
   CDP-1,2-dioctadec-11-enoylglycerol + Glycerol 3-phosphate → CMP + H+ + Phosphatidylglycerophosphate (dioctadec-11-enoyl, n-C18:1)  (cytosol)
   Genes: g.1374.peg.2261

69. phosphatidylglycerol phosphate phosphatase (n-C18:1), EC 3.1.3.27
   H2O + Phosphatidylglycerophosphate (dioctadec-11-enoyl, n-C18:1) → Phosphatidylglycerol (dioctadec-11-enoyl, n-C18:1) + phosphate  (cytosol)
   Genes: g.1374.peg.1091

70. Lysophospholipase L1 (2-acylglycerophosphotidate, n-C18:1)
   1-octadec-11-enoyl-sn-glycerol 3-phosphate + H2O → Glycerol 3-phosphate + H+ + octadecenoate (n-C18:1)  (cytosol)
   Genes: g.1374.peg.112

71. anteisopentadecanoyl-glycerol-3-phosphate O-acyltransferase
   fa4coa,Anteiso-C15:0 CoA Anteisopentadecanoyl-CoA + Glycerol 3-phosphate + H+ → 1-anteisopentadecanoyl-sn-glycerol 3-phosphate (12-methyl-tetradecanoyl, anteiso-C15) + CoA  (cytosol)
   Genes: g.1374.peg.1178 and g.1374.peg.2144

72. anteisopentadecanoyl-1-acylglycerol-3-phosphate O-acyltransferase
   1-anteisopentadecanoyl-sn-glycerol 3-phosphate (12-methyl-tetradecanoyl, anteiso-C15) + fa4coa,Anteiso-C15:0 CoA Anteisopentadecanoyl-CoA → CoA + H+ + 1,2-dianteisopentadecanoyl-sn-glycerol 3-phosphate (12-methyl-tetradecanoyl, anteiso-C15)  (cytosol)
   Genes: g.1374.peg.1651 or g.1374.peg.2008

73. anteisopentadecanoyl-phosphatidate cytidylyltransferase
   CTP + H+ + 1,2-dianteisopentadecanoyl-sn-glycerol 3-phosphate (12-methyl-tetradecanoyl, anteiso-C15) → CDP-1,2-dianteisopentadecanoylglycerol (12-methyl-tetradecanoyl, anteiso-C15) + Diphosphate  (cytosol)
   Genes: g.1374.peg.590

74. anteisopentadecanoyl-CDPdiacylglycerolsn-glycerol-3-phosphate 3-phosphatidyltransferase
   CDP-1,2-dianteisopentadecanoylglycerol (12-methyl-tetradecanoyl, anteiso-C15) + Glycerol 3-phosphate → CMP + H+ + Phosphatidylglycerophosphate (12-methyl-tetradecanoyl, anteiso-C15)  (cytosol)
   Genes: g.1374.peg.2261

75. anteisopentadecanoyl-Phosphatidylglycerophosphate phosphohydrolase
   H2O + Phosphatidylglycerophosphate (12-methyl-tetradecanoyl, anteiso-C15) → Phosphatidylglycerol (12-methyl-tetradecanoyl, anteiso-C15) + phosphate  (cytosol)
   Genes: g.1374.peg.1091

76. anteisoheptadecanoyl-glycerol-3-phosphate O-acyltransferase
   fa12coa,Anteiso-C17:0 CoA Anteisoheptadecanoyl-CoA + Glycerol 3-phosphate → 1-anteisoheptadecanoyl-sn-glycerol 3-phosphate (14-methyl-hexadecanoyl, anteiso-C17) + CoA  (cytosol)
   Genes: g.1374.peg.1178 and g.1374.peg.2144

77. anteisoheptadecanoyl-1-acylglycerol-3-phosphate O-acyltransferase
   1-anteisoheptadecanoyl-sn-glycerol 3-phosphate (14-methyl-hexadecanoyl, anteiso-C17) + fa12coa,Anteiso-C17:0 CoA Anteisoheptadecanoyl-CoA → CoA + 1,2-dianteisoheptadecanoyl-sn-glycerol 3-phosphate (14-methyl-hexadecanoyl, anteiso-C17)  (cytosol)
   Genes: g.1374.peg.1651 or g.1374.peg.2008

78. anteisoheptadecanoyl-phosphatidate cytidylyltransferase
   CTP + H+ + 1,2-dianteisoheptadecanoyl-sn-glycerol 3-phosphate (14-methyl-hexadecanoyl, anteiso-C17) → CDP-1,2-dianteisoheptadecanoylglycerol (14-methyl-hexadecanoyl, anteiso-C17) + Diphosphate  (cytosol)
   Genes: g.1374.peg.590

79. anteisoheptadecanoyl-CDPdiacylglycerolsn-glycerol-3-phosphate 3-phosphatidyltransferase
   CDP-1,2-dianteisoheptadecanoylglycerol (14-methyl-hexadecanoyl, anteiso-C17) + Glycerol 3-phosphate → CMP + H+ + Phosphatidylglycerophosphate (14-methyl-hexadecanoyl, anteiso-C17)  (cytosol)
   Genes: g.1374.peg.2261

80. anteisoheptadecanoyl-Phosphatidylglycerophosphate phosphohydrolase
   H2O + Phosphatidylglycerophosphate (14-methyl-hexadecanoyl, anteiso-C17) → Phosphatidylglycerol (14-methyl-hexadecanoyl, anteiso-C17) + phosphate  (cytosol)
   Genes: g.1374.peg.1091

81. anteisoheptadecanoyl-CDPdiacylglycerol-serine O-phosphatidyltransferase
   CDP-1,2-dianteisoheptadecanoylglycerol (14-methyl-hexadecanoyl, anteiso-C17) + L-serine → CMP + H+ + Phosphatidylserine (14-methyl-hexadecanoyl, anteiso-C17)  (cytosol)
   Genes: unknown gene

82. anteisoheptadecanoyl-phosphatidylserine decarboxylase
   H+ + Phosphatidylserine (14-methyl-hexadecanoyl, anteiso-C17) → CO2 + Phosphatidylethanolamine (14-methyl-hexadecanoyl, anteiso-C17)  (cytosol)
   Genes: unknown gene

83. anteisoheptadecanoyl-phosphatidic acid phosphatase
   H2O + 1,2-dianteisoheptadecanoyl-sn-glycerol 3-phosphate (14-methyl-hexadecanoyl, anteiso-C17) → 1,2-Dianteisoheptadecanoyl-sn-glycerol + phosphate  (cytosol)

84. anteisoheptadecanoyl-UDP-glucosyltransferase (monoglucosyl)
   1,2-Dianteisoheptadecanoyl-sn-glycerol + UDPglucose ⇌ H+ + Monoglucosyl-1,2 dianteisoheptadecanoylglycerol + UDP  (cytosol)
   Genes: unknown gene

85. anteisoheptadecanoyl-UDP-glucosyltransferase (diglucosyl)
   Monoglucosyl-1,2 dianteisoheptadecanoylglycerol + UDPglucose ⇌ Diglucosyl-1,2 dianteisoheptadecanoylglycerol + H+ + UDP  (cytosol)
   Genes: unknown gene

86. isotetradecanoyl-glycerol-3-phosphate O-acyltransferase
   Glycerol 3-phosphate + H+ + fa1coa,Iso-C14:0 CoA Isotetradecanoyl-CoA → 1-isotetradecanoyl-sn-glycerol 3-phosphate (12-methyl-tridecanoyl, iso-C14) + CoA  (cytosol)
   Genes: g.1374.peg.2144 and g.1374.peg.1178

87. isotetradecanoyl-1-acylglycerol-3-phosphate O-acyltransferase
   1-isotetradecanoyl-sn-glycerol 3-phosphate (12-methyl-tridecanoyl, iso-C14) + fa1coa,Iso-C14:0 CoA Isotetradecanoyl-CoA → CoA + H+ + 1,2-diisotetradecanoyl-sn-glycerol 3-phosphate (12-methyl-tridecanoyl, iso-C14)  (cytosol)
   Genes: g.1374.peg.1651 or g.1374.peg.2008

88. isotetradecanoyl-phosphatidate cytidylyltransferase
   CTP + H+ + 1,2-diisotetradecanoyl-sn-glycerol 3-phosphate (12-methyl-tridecanoyl, iso-C14) → CDP-1,2-diisotetradecanoylglycerol (12-methyl-tridecanoyl, iso-C14) + Diphosphate  (cytosol)
   Genes: g.1374.peg.590

89. isotetradecanoyl-CDPdiacylglycerolsn-glycerol-3-phosphate 3-phosphatidyltransferase
   CDP-1,2-diisotetradecanoylglycerol (12-methyl-tridecanoyl, iso-C14) + Glycerol 3-phosphate → CMP + H+ + Phosphatidylglycerophosphate (12-methyltridecanoyl, iso-C14)  (cytosol)
   Genes: g.1374.peg.2261

90. isotetradecanoyl-Phosphatidylglycerophosphate phosphohydrolase
   H2O + Phosphatidylglycerophosphate (12-methyltridecanoyl, iso-C14) → Phosphatidylglycerol (12-methyltridecanoyl, iso-C14) + phosphate  (cytosol)
   Genes: g.1374.peg.1091

91. isopentadecanoyl-glycerol-3-phosphate O-acyltransferase
   Glycerol 3-phosphate + H+ + fa3coa,Iso-C15:0 CoA Isopentadecanoyl-CoA → 1-isopentadecanoyl-sn-glycerol 3-phosphate (13-methyl-tetradecanoyl, iso-C15) + CoA  (cytosol)
   Genes: g.1374.peg.2144 and g.1374.peg.1178

92. isopentadecanoyl-1-acylglycerol-3-phosphate O-acyltransferase
   1-isopentadecanoyl-sn-glycerol 3-phosphate (13-methyl-tetradecanoyl, iso-C15) + fa3coa,Iso-C15:0 CoA Isopentadecanoyl-CoA → CoA + H+ + 1,2-diisopentadecanoyl-sn-glycerol 3-phosphate (13-methyl-tetradecanoyl, iso-C15)  (cytosol)
   Genes: g.1374.peg.1651 or g.1374.peg.2008

93. isopentadecanoyl-phosphatidate cytidylyltransferase
   CTP + H+ + 1,2-diisopentadecanoyl-sn-glycerol 3-phosphate (13-methyl-tetradecanoyl, iso-C15) → CDP-1,2-diisopentadecanoylglycerol (13-methyl-tetradecanoyl, iso-C15) + Diphosphate  (cytosol)
   Genes: g.1374.peg.590

94. isopentadecanoyl-CDPdiacylglycerolsn-glycerol-3-phosphate 3-phosphatidyltransferase
   CDP-1,2-diisopentadecanoylglycerol (13-methyl-tetradecanoyl, iso-C15) + Glycerol 3-phosphate → CMP + H+ + Phosphatidylglycerophosphate (13-methyltetradecanoyl, iso-C15)  (cytosol)
   Genes: g.1374.peg.2261

95. isopentadecanoyl-Phosphatidylglycerophosphate phosphohydrolase
   H2O + Phosphatidylglycerophosphate (13-methyltetradecanoyl, iso-C15) → Phosphatidylglycerol (13-methyltetradecanoyl, iso-C15) + phosphate  (cytosol)
   Genes: g.1374.peg.1091

96. isohexadecanoyl-glycerol-3-phosphate O-acyltransferase
   Glycerol 3-phosphate + H+ + fa6coa,Iso-C16:0 CoA Isohexadecanoyl-CoA → 1-isohexadecanoyl-sn-glycerol 3-phosphate (14-methyl-pentadecanoyl, iso-C16) + CoA  (cytosol)
   Genes: g.1374.peg.2144 and g.1374.peg.1178

97. isohexadecanoyl-1-acylglycerol-3-phosphate O-acyltransferase
   1-isohexadecanoyl-sn-glycerol 3-phosphate (14-methyl-pentadecanoyl, iso-C16) + fa6coa,Iso-C16:0 CoA Isohexadecanoyl-CoA → CoA + H+ + 1,2-diisohexadecanoyl-sn-glycerol 3-phosphate (14-methyl-pentadecanoyl, iso-C16)  (cytosol)
   Genes: g.1374.peg.1651 or g.1374.peg.2008

98. isohexadecanoyl-phosphatidate cytidylyltransferase
   CTP + H+ + 1,2-diisohexadecanoyl-sn-glycerol 3-phosphate (14-methyl-pentadecanoyl, iso-C16) → CDP-1,2-diisohexadecanoylglycerol (14-methyl-pentadecanoyl, iso-C16) + Diphosphate  (cytosol)
   Genes: g.1374.peg.590

99. isohexadecanoyl-CDPdiacylglycerolsn-glycerol-3-phosphate 3-phosphatidyltransferase
   CDP-1,2-diisohexadecanoylglycerol (14-methyl-pentadecanoyl, iso-C16) + Glycerol 3-phosphate → CMP + H+ + Phosphatidylglycerophosphate (14-methylpentadecanoyl, iso-C16)  (cytosol)
   Genes: g.1374.peg.2261

100. isohexadecanoyl-Phosphatidylglycerophosphate phosphohydrolase
   H2O + Phosphatidylglycerophosphate (14-methylpentadecanoyl, iso-C16) → Phosphatidylglycerol (14-methylpentadecanoyl, iso-C16) + phosphate  (cytosol)
   Genes: g.1374.peg.1091

101. isoheptadecanoyl-glycerol-3-phosphate O-acyltransferase
   Glycerol 3-phosphate + fa11coa, Iso-C17:0 CoA Isoheptadecanoyl-CoA → 1-isoheptadecanoyl-sn-glycerol 3-phosphate (15-methyl-hexadecanoyl, iso-C17) + CoA  (cytosol)
   Genes: g.1374.peg.2144 and g.1374.peg.1178

102. isoheptadecanoyl-1-acylglycerol-3-phosphate O-acyltransferase
   1-isoheptadecanoyl-sn-glycerol 3-phosphate (15-methyl-hexadecanoyl, iso-C17) + fa11coa, Iso-C17:0 CoA Isoheptadecanoyl-CoA → CoA + 1,2-diisoheptadecanoyl-sn-glycerol 3-phosphate (15-methyl-hexadecanoyl, iso-C17)  (cytosol)
   Genes: g.1374.peg.2008 or g.1374.peg.1651

103. isoheptadecanoyl-phosphatidate cytidylyltransferase
   CTP + H+ + 1,2-diisoheptadecanoyl-sn-glycerol 3-phosphate (15-methyl-hexadecanoyl, iso-C17) → CDP-1,2-diisoheptadecanoylglycerol (15-methyl-hexadecanoyl, iso-C17) + Diphosphate  (cytosol)
   Genes: g.1374.peg.590

104. isoheptadecanoyl-CDPdiacylglycerolsn-glycerol-3-phosphate 3-phosphatidyltransferase
   CDP-1,2-diisoheptadecanoylglycerol (15-methyl-hexadecanoyl, iso-C17) + Glycerol 3-phosphate → CMP + H+ + Phosphatidylglycerophosphate (15-methyl-hexadecanoyl, iso-C17)  (cytosol)
   Genes: g.1374.peg.2261

105. isoheptadecanoyl-Phosphatidylglycerophosphate phosphohydrolase
   H2O + Phosphatidylglycerophosphate (15-methyl-hexadecanoyl, iso-C17) → Phosphatidylglycerol (15-methyl-hexadecanoyl, iso-C17) + phosphate  (cytosol)
   Genes: g.1374.peg.1091

106. isoheptadecanoyl-CDPdiacylglycerol-serine O-phosphatidyltransferase
   CDP-1,2-diisoheptadecanoylglycerol (15-methyl-hexadecanoyl, iso-C17) + L-serine → CMP + H+ + Phosphatidylserine (15-methyl-hexadecanoyl, iso-C17)  (cytosol)
   Genes: unknown gene

107. isoheptadecanoyl-phosphatidylserine decarboxylase
   H+ + Phosphatidylserine (15-methyl-hexadecanoyl, iso-C17) → CO2 + Phosphatidylethanolamine (15-methyl-hexadecanoyl, iso-C17)  (cytosol)
   Genes: unknown gene

108. isoheptadecanoyl-phosphatidic acid phosphatase
   H2O + 1,2-diisoheptadecanoyl-sn-glycerol 3-phosphate (15-methyl-hexadecanoyl, iso-C17) → 1,2-Diisoheptadecanoyl-sn-glycerol + phosphate  (cytosol)
   Genes: unknown gene

109. glycerol-3-phosphate cytidylyltransferase, EC 2.7.7.39
   CTP + Glycerol 3-phosphate + H+ → CDPglycerol + Diphosphate  (cytosol)
   Genes: unknown gene

110. Glycerol-3-Phosphate Dehydrogenase (NAD), EC 1.1.1.8, 1.1.1.94
   Glycerol 3-phosphate + NAD+ ⇌ Dihydroxyacetone phosphate + H+ + NADH  (cytosol)
   Genes: g.1374.peg.2434 or g.1374.peg.2434

111. Alkaline Phosphatase, EC 3.1.3, 3.1.3.1, 3.1.3.2
   Dihydroxyacetone phosphate + H2O → glycerone + phosphate  (cytosol)
   Genes: g.1374.peg.382

112. glycerol-3-phosphate dehydrogenase (NADP), EC 1.1.1.94
   Glycerol 3-phosphate + NADP+ ⇌ Dihydroxyacetone phosphate + H+ + NADPH  (cytosol)
   Genes: g.1374.peg.2434 or g.1374.peg.2434

113. glycerol 3 phosphate dehydrogenase FAD irreversible
   FAD + Glycerol 3-phosphate → Dihydroxyacetone phosphate + FADH2  (cytosol)
   Genes: g.1374.peg.21

114. Glycerophosphodiester Phosphodiesterase (Glycerophosphocholine), EC 3.1.4.2, 3.1.4.46
   sn-Glycero-3-phosphocholine + H2O → Choline + Glycerol 3-phosphate + H+  (cytosol)
   Genes: g.1374.peg.1944 or g.1374.peg.2156

115. Lysophospholipase L1 (2-acylglycerophosphoethanolamine, n-C12:0)
   1-Acyl-sn-glycero-3-phosphoethanolamine (n-C12:0) + H2O → laurate + sn-Glycero-3-phosphoethanolamine + H+  (cytosol)
   Genes: g.1374.peg.112

116. Glycerophosphodiester phosphodiesterase (Glycerophosphoethanolamine), EC 3.1.4.2, 3.1.4.46
   sn-Glycero-3-phosphoethanolamine + H2O → Ethanolamine + Glycerol 3-phosphate + H+  (cytosol)
   Genes: g.1374.peg.1944 or g.1374.peg.2156

117. Lysophospholipase L1 (2-acylglycerophosphoethanolamine, n-C14:0)
   1-Acyl-sn-glycero-3-phosphoethanolamine (n-C14:0) + H2O → sn-Glycero-3-phosphoethanolamine + H+ + tetradecanoate (n-C14:0)  (cytosol)
   Genes: g.1374.peg.112

118. Lysophospholipase L1 (2-acylglycerophosphoethanolamine, n-C14:1)
   1-Acyl-sn-glycero-3-phosphoethanolamine (n-C14:1) + H2O → sn-Glycero-3-phosphoethanolamine + H+ + tetradecenoate (n-C14:1)  (cytosol)
   Genes: g.1374.peg.112

119. Lysophospholipase L1 (2-acylglycerophosphoethanolamine, n-C16:0)
   1-Acyl-sn-glycero-3-phosphoethanolamine (n-C16:0) + H2O → sn-Glycero-3-phosphoethanolamine + H+ + Hexadecanoate (n-C16:0)  (cytosol)
   Genes: g.1374.peg.112

120. Lysophospholipase L1 (2-acylglycerophosphoethanolamine, n-C16:1)
   1-Acyl-sn-glycero-3-phosphoethanolamine (n-C16:1) + H2O → sn-Glycero-3-phosphoethanolamine + H+ + Hexadecenoate (n-C16:1)  (cytosol)
   Genes: g.1374.peg.112

121. Lysophospholipase L1 (2-acylglycerophosphoethanolamine, n-C18:0)
   1-Acyl-sn-glycero-3-phosphoethanolamine (n-C18:0) + H2O → sn-Glycero-3-phosphoethanolamine + H+ + octadecanoate (n-C18:0)  (cytosol)
   Genes: g.1374.peg.112

122. Lysophospholipase L1 (2-acylglycerophosphoethanolamine, n-C18:1)
   1-Acyl-sn-glycero-3-phosphoethanolamine (n-C18:1) + H2O → sn-Glycero-3-phosphoethanolamine + H+ + octadecenoate (n-C18:1)  (cytosol)
   Genes: g.1374.peg.112

123. Lysophospholipase L1 (2-acylglycerophosphoglycerol, n-C12:0)
   1-Acyl-sn-glycero-3-phosphoglycerol (n-C12:0) + H2O → laurate + Glycerophosphoglycerol + H+  (cytosol)
   Genes: g.1374.peg.112

124. Glycerophosphodiester phosphodiesterase (Glycerophosphoglycerol), EC 3.1.4.46
   Glycerophosphoglycerol + H2O → Glycerol 3-phosphate + Glycerol + H+  (cytosol)
   Genes: g.1374.peg.1944 or g.1374.peg.2156

125. Lysophospholipase L1 (2-acylglycerophosphoglycerol, n-C14:0)
   1-Acyl-sn-glycero-3-phosphoglycerol (n-C14:0) + H2O → Glycerophosphoglycerol + H+ + tetradecanoate (n-C14:0)  (cytosol)
   Genes: g.1374.peg.112

126. Lysophospholipase L1 (2-acylglycerophosphoglycerol, n-C14:1)
   1-Acyl-sn-glycero-3-phosphoglycerol (n-C14:1) + H2O → Glycerophosphoglycerol + H+ + tetradecenoate (n-C14:1)  (cytosol)
   Genes: g.1374.peg.112

127. Lysophospholipase L1 (2-acylglycerophosphoglycerol, n-C16:0)
   1-Acyl-sn-glycero-3-phosphoglycerol (n-C16:0) + H2O → Glycerophosphoglycerol + H+ + Hexadecanoate (n-C16:0)  (cytosol)
   Genes: g.1374.peg.112

128. Lysophospholipase L1 (2-acylglycerophosphoglycerol, n-C16:1)
   1-Acyl-sn-glycero-3-phosphoglycerol (n-C16:1) + H2O → Glycerophosphoglycerol + H+ + Hexadecenoate (n-C16:1)  (cytosol)
   Genes: g.1374.peg.112

129. Lysophospholipase L1 (2-acylglycerophosphoglycerol, n-C18:0)
   1-Acyl-sn-glycero-3-phosphoglycerol (n-C18:0) + H2O → Glycerophosphoglycerol + H+ + octadecanoate (n-C18:0)  (cytosol)
   Genes: g.1374.peg.112

130. Lysophospholipase L1 (2-acylglycerophosphoglycerol, n-C18:1)
   1-Acyl-sn-glycero-3-phosphoglycerol (n-C18:1) + H2O → Glycerophosphoglycerol + H+ + octadecenoate (n-C18:1)  (cytosol)
   Genes: g.1374.peg.112

131. Lysophospholipase L2 (2-acylglycerophosphotidate, n-C12:0), EC 3.1.1.5
   2-dodecanoyl-sn-glycerol 3-phosphate + H2O → laurate + Glycerol 3-phosphate + 2 H+  (cytosol)
   Genes: g.1374.peg.112

132. Lysophospholipase L2 (2-acylglycerophosphotidate, n-C14:0), EC 3.1.1.5
   2-tetradecanoyl-sn-glycerol 3-phosphate + H2O → Glycerol 3-phosphate + 2 H+ + tetradecanoate (n-C14:0)  (cytosol)
   Genes: g.1374.peg.112

133. Lysophospholipase L2 (2-acylglycerophosphotidate, n-C14:1), EC 3.1.1.5
   2-tetradec-7-enoyl-sn-glycerol 3-phosphate + H2O → Glycerol 3-phosphate + 2 H+ + tetradecenoate (n-C14:1)  (cytosol)
   Genes: g.1374.peg.112

134. Lysophospholipase L2 (2-acylglycerophosphotidate, n-C16:0), EC 3.1.1.5
   2-hexadecanoyl-sn-glycerol 3-phosphate + H2O → Glycerol 3-phosphate + 2 H+ + Hexadecanoate (n-C16:0)  (cytosol)
   Genes: g.1374.peg.112

135. Lysophospholipase L2 (2-acylglycerophosphotidate, n-C16:1)
   2-hexadec-9-enoyl-sn-glycerol 3-phosphate + H2O → Glycerol 3-phosphate + 2 H+ + Hexadecenoate (n-C16:1)  (cytosol)
   Genes: g.1374.peg.112

136. Lysophospholipase L2 (2-acylglycerophosphotidate, n-C18:0), EC 3.1.1.5
   2-octadecanoyl-sn-glycerol 3-phosphate + H2O → Glycerol 3-phosphate + 2 H+ + octadecanoate (n-C18:0)  (cytosol)
   Genes: g.1374.peg.112

137. Lysophospholipase L2 (2-acylglycerophosphotidate, n-C18:1)
   2-octadec-11-enoyl-sn-glycerol 3-phosphate + H2O → Glycerol 3-phosphate + 2 H+ + octadecenoate (n-C18:1)  (cytosol)
   Genes: g.1374.peg.112

138. Lysophospholipase L2 (2-acylglycerophosphoethanolamine, n-C12:0)
   2-Acyl-sn-glycero-3-phosphoethanolamine (n-C12:0) + H2O → laurate + sn-Glycero-3-phosphoethanolamine + H+  (cytosol)
   Genes: g.1374.peg.112

139. Lysophospholipase L2 (2-acylglycerophosphoethanolamine, n-C14:0)
   2-Acyl-sn-glycero-3-phosphoethanolamine (n-C14:0) + H2O → sn-Glycero-3-phosphoethanolamine + H+ + tetradecanoate (n-C14:0)  (cytosol)
   Genes: g.1374.peg.112

140. Lysophospholipase L2 (2-acylglycerophosphoethanolamine, n-C14:1)
   2-Acyl-sn-glycero-3-phosphoethanolamine (n-C14:1) + H2O → sn-Glycero-3-phosphoethanolamine + H+ + tetradecenoate (n-C14:1)  (cytosol)
   Genes: g.1374.peg.112

141. Lysophospholipase L2 (2-acylglycerophosphoethanolamine, n-C16:0), EC 3.1.1.5
   2-Acyl-sn-glycero-3-phosphoethanolamine (n-C16:0) + H2O → sn-Glycero-3-phosphoethanolamine + H+ + Hexadecanoate (n-C16:0)  (cytosol)
   Genes: g.1374.peg.112

142. Lysophospholipase L2 (2-acylglycerophosphoethanolamine, n-C16:1)
   2-Acyl-sn-glycero-3-phosphoethanolamine (n-C16:1) + H2O → sn-Glycero-3-phosphoethanolamine + H+ + Hexadecenoate (n-C16:1)  (cytosol)
   Genes: g.1374.peg.112

143. Lysophospholipase L2 (2-acylglycerophosphoethanolamine, n-C18:0), EC 3.1.1.5
   2-Acyl-sn-glycero-3-phosphoethanolamine (n-C18:0) + H2O → sn-Glycero-3-phosphoethanolamine + H+ + octadecanoate (n-C18:0)  (cytosol)
   Genes: g.1374.peg.112

144. Lysophospholipase L2 (2-acylglycerophosphoethanolamine, n-C18:1)
   2-Acyl-sn-glycero-3-phosphoethanolamine (n-C18:1) + H2O → sn-Glycero-3-phosphoethanolamine + H+ + octadecenoate (n-C18:1)  (cytosol)
   Genes: g.1374.peg.112

145. Lysophospholipase L2 (2-acylglycerophosphoglycerol, n-C12:0)
   2-Acyl-sn-glycero-3-phosphoglycerol (n-C12:0) + H2O → laurate + Glycerophosphoglycerol + H+  (cytosol)
   Genes: g.1374.peg.112

146. Lysophospholipase L2 (2-acylglycerophosphoglycerol, n-C14:0)
   2-Acyl-sn-glycero-3-phosphoglycerol (n-C14:0) + H2O → Glycerophosphoglycerol + H+ + tetradecanoate (n-C14:0)  (cytosol)
   Genes: g.1374.peg.112

147. Lysophospholipase L2 (2-acylglycerophosphoglycerol, n-C14:1)
   2-Acyl-sn-glycero-3-phosphoglycerol (n-C14:1) + H2O → Glycerophosphoglycerol + H+ + tetradecenoate (n-C14:1)  (cytosol)
   Genes: g.1374.peg.112

148. Lysophospholipase L2 (2-acylglycerophosphoglycerol, n-C16:0)
   2-Acyl-sn-glycero-3-phosphoglycerol (n-C16:0) + H2O → Glycerophosphoglycerol + H+ + Hexadecanoate (n-C16:0)  (cytosol)
   Genes: g.1374.peg.112

149. Lysophospholipase L2 (2-acylglycerophosphoglycerol, n-C16:1)
   2-Acyl-sn-glycero-3-phosphoglycerol (n-C16:1) + H2O → Glycerophosphoglycerol + H+ + Hexadecenoate (n-C16:1)  (cytosol)
   Genes: g.1374.peg.112

150. Lysophospholipase L2 (2-acylglycerophosphoglycerol, n-C18:0)
   2-Acyl-sn-glycero-3-phosphoglycerol (n-C18:0) + H2O → Glycerophosphoglycerol + H+ + octadecanoate (n-C18:0)  (cytosol)
   Genes: g.1374.peg.112

151. Lysophospholipase L2 (2-acylglycerophosphoglycerol, n-C18:1)
   2-Acyl-sn-glycero-3-phosphoglycerol (n-C18:1) + H2O → Glycerophosphoglycerol + H+ + octadecenoate (n-C18:1)  (cytosol)
   Genes: g.1374.peg.112

152. Phosphoethanolamine Cytidyltransferase, EC 2.7.7.14
   CTP + O-phosphonatoethanaminium(1-) + H+ → CDP-ethanolamine(1-) + Diphosphate  (cytosol)
   Genes: g.1374.peg.1404

Subsystem: Glycerophospholipid metabolism